Lactobacillus reuteri strain 609e (Tjmoutinho/Lactobacillus): Fructose and mannose metabolism
Organism: Limosilactobacillus reuteri
7 reactions and 7 genes.
The model file names no subsystems; reactions are grouped by the subsystem or pathway that their identifiers have in BiGG, VMH, KEGG or MetaCyc, so a group may be only a fragment of its pathway.

reaction | equation | compartment | EC | gene rule | PMID
rxn00634_c: D-Glucitol:NAD+ 2-oxidoreductase | NAD + Sorbitol ⇌ NADH + H+ + D-Fructose | cytosol | 1.1.1.124, 1.1.1.138, 1.1.1.14 | 1598_._318_._peg_._598 | -
rxn00627_c: ATP:D-fructose 1-phosphotransferase | ATP + D-Fructose ⇌ ADP + H+ + D-fructose-1-phosphate | cytosol | 2.7.1.3 | 1598_._318_._peg_._779 | -
rxn01492_c: ATP:D-fructose-1-phosphate 6-phosphotransferase | ATP + D-fructose-1-phosphate ⇌ ADP + H+ + D-fructose-1,6-bisphosphate | cytosol | 2.7.1.56 | 1598_._318_._peg_._687 | -
rxn01870_c: D-Fructose 1-phosphate D-glyceraldehyde-3-phosphate-lyase | D-fructose-1-phosphate ⇌ Glycerone-phosphate + D-Glyceraldehyde | cytosol | 4.1.2.13 | 1598_._318_._peg_._1333 | -
rxn01621_c: L-Rhamnulose-1-phosphate lactaldehyde-lyase | L-Rhamnulose 1-phosphate ⇌ Glycerone-phosphate + L-Lactaldehyde | cytosol | 4.1.2.19 | 1598_._318_._peg_._717 | -
rxn00780_c: ATP:D-glyceraldehyde 3-phosphotransferase | ATP + D-Glyceraldehyde ⇌ ADP + H+ + Glyceraldehyde3-phosphate | cytosol | 2.7.1.28 | 1598_._318_._peg_._1248 | -
rxn01329_c: D-Mannose 6-phosphate 1,6-phosphomutase | D-mannose-6-phosphate ⇌ D-Mannose1-phosphate | cytosol | 5.4.2.8 | 1598_._318_._peg_._595 | -